# De Novo Triacylglycerol Biosynthesis TG(24:0/18:0/20:3(5Z,8Z,11Z)) (SMP0020141, PW021016)

Organism: Homo sapiens
Category: Metabolic

## Summary
A triglyceride (TG, triacylglycerol, TAG, or triacylglyceride) is an ester derived from glycerol and three fatty acids. Triglycerides are the main constituents of body fat in humans and other animals, as well as vegetable fat. They are also present in the blood to enable the bidirectional transference of adipose fat and blood glucose from the liver, and are a major component of human skin oils. (Wikipedia) De novo biosynthesis of triglycerides is also known as the phosphatidic acid pathway, and it is mainly associated with the liver and adipose tissue. All membrane-localized enzymes are coloured dark green in the image. First, dihydroxyacetone phosphate (or glycerone phosphate) from glycolysis is used by the cytosolic enzyme glycerol-3-phosphate dehydrogenase [NAD(+)] to synthesize sn-glycerol 3-phosphate. Second, the mitochondrial outer membrane enzyme glycerol-3-phosphate acyltransferase esterifies an acyl-group to the sn-1 position of sn-glycerol 3-phosphate to form 1-acyl-sn-glycerol 3-phosphate (lysophosphatidic acid or LPA). The next three steps are localized to the endoplasmic reticulum membrane. The enzyme 1-acyl-sn-glycerol-3-phosphate acyltransferase converts LPA into phosphatidic acid (1,2-diacyl-sn-glycerol 3-phosphate) by esterifying an acyl-group to the sn-2 position of the glycerol backbone. Next, magnesium-dependent phosphatidate phosphatase catalyzes the conversion of phosphatidic acid into diacylglycerol. Last, the enzyme diacylglycerol O-acyltransferase synthesizes triacylglycerol from diacylglycerol and a fatty acyl-CoA.

## Steps
1. NADH + Dihydroxyacetone phosphate + Hydrogen Ion => NAD + Glycerol 3-phosphate; catalysed by Glycerol-3-phosphate dehydrogenase [NAD(+)], cytoplasmic (GPD1)
2. Tetracosanoyl-CoA + Glycerol 3-phosphate => Coenzyme A + LPA(24:0/0:0); catalysed by Glycerol-3-phosphate acyltransferase 1, mitochondrial (GPAM)
3. Stearoyl-CoA + LPA(24:0/0:0) => Coenzyme A + PA(24:0/18:0); catalysed by 1-acyl-sn-glycerol-3-phosphate acyltransferase alpha (AGPAT1)
4. Water + PA(24:0/18:0) => DG(24:0/18:0/0:0) + Phosphate; catalysed by Phosphatidate phosphatase LPIN1 (LPIN1)
5. DG(24:0/18:0/0:0) + Meadoyl-CoA => Coenzyme A + TG(24:0/18:0/20:3(5Z,8Z,11Z)); catalysed by Diacylglycerol O-acyltransferase 1 (DGAT1)

## Linked pathways
Glycolysis via Dihydroxyacetone phosphate

## Proteins
Glycerol-3-phosphate acyltransferase 1, mitochondrial (GPAM, Q9HCL2); Glycerol-3-phosphate dehydrogenase [NAD(+)], cytoplasmic (GPD1, P21695); 1-acyl-sn-glycerol-3-phosphate acyltransferase alpha (AGPAT1, Q99943); Diacylglycerol O-acyltransferase 1 (DGAT1, O75907); Phosphatidate phosphatase LPIN1 (LPIN1, Q14693)

## Metabolites
Coenzyme A; DG(24:0/18:0/0:0); Dihydroxyacetone phosphate; Glycerol 3-phosphate; Hydrogen Ion; LPA(24:0/0:0); Meadoyl-CoA; NAD; NADH; PA(24:0/18:0); Phosphate; Stearoyl-CoA; TG(24:0/18:0/20:3(5Z,8Z,11Z)); Tetracosanoyl-CoA; Water

## References
PMID 18238778, PMID 21873652, PMID 16214399, PMID 8944226, PMID 24549054, PMID 7772607, PMID 14702039, PMID 17974005